A KEGG organism pathway
Organism: Burkholderia cepacia DDS 7H-2 (Prokaryotes > Bacteria > Betaproteobacteria > Burkholderia) (part 8 of 11)
The steps and any description are KEGG's general ones. This genome's genes are matched to them by orthology.

Further reactions:
  L-Cysteine + [Enzyme]-cysteine <=> [Enzyme]-S-sulfanylcysteine. [Enzyme]-cysteine + L-Cysteine <=> [Enzyme]-S-sulfanylcysteine + L-Alanine (R07460, EC 2.8.1.7). Catalysed by cysteine desulfurase: iscS (DM42_2962), iscS (DM42_4355), iscS (DM42_4698).
  Taurine <=> Sulfoacetaldehyde. Taurine + 2-Oxoglutarate <=> Sulfoacetaldehyde + L-Glutamate (R01684, EC 2.6.1.55). Catalysed by taurine---2-oxoglutarate transaminase: DM42_7194.
  Sulfoacetaldehyde <=> Acetyl phosphate. Sulfoacetaldehyde + Orthophosphate <=> Acetyl phosphate + Sulfite (R05651, EC 2.3.3.15). Catalysed by sulfoacetaldehyde acetyltransferase: xsc (DM42_3909).
  Taurine <=> Sulfoacetaldehyde. Taurine + H2O + 2 Ferricytochrome c <=> Sulfoacetaldehyde + Ammonia + 2 Ferrocytochrome c + 2 H+ (R01685, EC 1.4.2.-). Catalysed by taurine dehydrogenase small subunit: DM42_3908; taurine dehydrogenase large subunit: DM42_3919.
  Phosphoenolpyruvate <=> Pyruvate. Nucleoside triphosphate + Pyruvate <=> NDP + Phosphoenolpyruvate (R02320, EC 2.7.1.40). Catalysed by pyruvate kinase: pyk.
  Oxaloacetate <=> L-Aspartate. L-Aspartate + H2O + Oxygen <=> Oxaloacetate + Ammonia + Hydrogen peroxide (R00357, EC 1.4.3.16). Catalysed by L-aspartate oxidase: nadB.
  Glyoxylate <=> Glycolate. Glycolate + NAD+ <=> Glyoxylate + NADH + H+ (R00717, EC 1.1.1.29). Catalysed by glycerate dehydrogenase: DM42_1.
  2-Oxoglutarate <=> Succinyl-CoA. 2-Oxoglutarate + CoA + NAD+ <=> Succinyl-CoA + CO2 + NADH + H+ (R08549, EC 1.2.1.105). Catalysed by 2-oxoglutarate dehydrogenase E1 component: sucA; dihydrolipoyl dehydrogenase: lpdA; 2-oxoglutarate dehydrogenase E2 component (dihydrolipoamide succinyltransferase): sucB.
  D-Glutamate <=> D-Glutamine. D-Glutamine + H2O <=> D-Glutamate + Ammonia (R01579, EC 3.5.1.2). Catalysed by glutaminase: glsA.
  L-Glutamine <=> D-Glutamine (R00579, EC 5.1.1.10). Catalysed by amino-acid racemase: DM42_2945.
  (3S)-Citramalyl-CoA <=> (S)-2-Methylmalate. Succinyl-CoA + (S)-2-Methylmalate <=> Succinate + (3S)-Citramalyl-CoA (R03154, EC 2.8.3.22). Catalysed by itaconate CoA-transferase: DM42_6392.
  trans,trans-Farnesyl diphosphate <=> Squalene. 2 trans,trans-Farnesyl diphosphate + NADPH + H+ <=> Squalene + 2 Diphosphate + NADP+ (R06223, EC 2.5.1.21). Catalysed by farnesyl-diphosphate farnesyltransferase: DM42_3690, DM42_5871.
  Long-chain acyl-[acyl-carrier protein] <=> 5'-Methylthioadenosine. Acyl-[acyl-carrier protein] + S-Adenosyl-L-methionine <=> Acyl-carrier protein + 5'-Methylthioadenosine + N-Acyl-L-homoserine lactone (R08940, EC 2.3.1.184). Catalysed by acyl homoserine lactone synthase: DM42_6081.
  Succinate semialdehyde <=> 2,4-Dihydroxyhept-2-enedioate. Succinate semialdehyde + Pyruvate <=> 2,4-Dihydroxyhept-2-enedioate (R01647, EC 4.1.2.52). Catalysed by 4-hydroxy-2-oxoheptanedioate aldolase: hpaI (DM42_3715).
  2-Hydroxy-2,4-pentadienoate <=> 2-Hydroxy-6-oxoocta-2,4,7-trienoate. 2-Hydroxy-6-oxoocta-2,4,7-trienoate + H2O <=> 2-Hydroxy-2,4-pentadienoate + Acrylic acid (R05362, EC 3.7.1.9). Catalysed by 2-hydroxymuconate-semialdehyde hydrolase: xylF.
  2-Hydroxy-6-oxoocta-2,4,7-trienoate <=> 3-Vinylcatechol. 3-Vinylcatechol + Oxygen <=> 2-Hydroxy-6-oxoocta-2,4,7-trienoate (R05404, EC 1.13.11.2). Catalysed by catechol 2,3-dioxygenase: DM42_4996.
  2-Methylpropanoyl-CoA <=> 2-Methylprop-2-enoyl-CoA. 2-Methylpropanoyl-CoA + Acceptor <=> 2-Methylprop-2-enoyl-CoA + Reduced acceptor (R02661, EC 1.3.8.7). Catalysed by acyl-CoA dehydrogenase: DM42_2069, DM42_29, DM42_3741, DM42_4933, DM42_5037, DM42_6391, DM42_6699.
  2-Methylprop-2-enoyl-CoA <=> (S)-3-Hydroxyisobutyryl-CoA. 2-Methylprop-2-enoyl-CoA + H2O <=> (S)-3-Hydroxyisobutyryl-CoA (R04224, EC 4.2.1.17). Catalysed by enoyl-CoA hydratase: DM42_1299.
  (S)-3-Hydroxyisobutyrate <=> (S)-Methylmalonate semialdehyde. (S)-3-Hydroxyisobutyrate + NAD+ <=> (S)-Methylmalonate semialdehyde + NADH + H+ (R05066, EC 1.1.1.31). Catalysed by 3-hydroxyisobutyrate dehydrogenase: DM42_3114, mmsB (DM42_3941), mmsB (DM42_5801).
  (S)-Methylmalonate semialdehyde <=> Propanoyl-CoA. (S)-Methylmalonate semialdehyde + CoA + NAD+ <=> Propanoyl-CoA + CO2 + NADH + H+ (R00935, EC 1.2.1.27). Catalysed by malonate-semialdehyde dehydrogenase (acetylating) / methylmalonate-semialdehyde dehydrogenase: mmsA.
  (S)-Methylmalonate semialdehyde <=> Methylmalonate. (S)-Methylmalonate semialdehyde + NAD+ + H2O <=> Methylmalonate + NADH + H+ (R03869, EC 1.2.1.3). Catalysed by aldehyde dehydrogenase (NAD+): DM42_2657, DM42_3430, DM42_5890, DM42_6612, DM42_6772, DM42_6890.
  (S)-Methylmalonate semialdehyde <=> L-3-Aminoisobutanoate. L-Alanine + (S)-Methylmalonate semialdehyde <=> Pyruvate + L-3-Aminoisobutanoate (R04187, EC 2.6.1.18). Catalysed by beta-alanine--pyruvate transaminase: DM42_3646.
  2-Methylpropanoyl-CoA <=> [Dihydrolipoyllysine-residue (2-methylpropanoyl)transferase] S-(2-methylpropanoyl)dihydrolipoyllysine. 2-Methylpropanoyl-CoA + Enzyme N6-(dihydrolipoyl)lysine <=> CoA + [Dihydrolipoyllysine-residue (2-methylpropanoyl)transferase] S-(2-methylpropanoyl)dihydrolipoyllysine (R02662, EC 2.3.1.168). Catalysed by 2-oxoisovalerate dehydrogenase E2 component (dihydrolipoyl transacylase): bkdB.
  D-Phenylalanine <=> Phenylpyruvate. D-Phenylalanine + H2O + Quinone <=> Phenylpyruvate + Ammonia + Hydroquinone (R01374, EC 1.4.5.1). Catalysed by D-amino-acid dehydrogenase: DM42_1415, DM42_763.
  Phenylpyruvate <=> 2-Hydroxyphenylacetate. Phenylpyruvate + Oxygen <=> 2-Hydroxyphenylacetate + CO2 (R01372, EC 1.13.11.27). Catalysed by 4-hydroxyphenylpyruvate dioxygenase: hppD, DM42_3566.
  D-Phenylalanine <=> Phenylpyruvate. D-Phenylalanine + 2-Oxoglutarate <=> Phenylpyruvate + D-Glutamate (R01582, EC 2.6.1.21). Catalysed by D-alanine transaminase: DM42_2179.
  2-Phenylacetamide <=> Phenylacetic acid. 2-Phenylacetamide + H2O <=> Phenylacetic acid + Ammonia (R02540, EC 3.5.1.4). Catalysed by amidase: DM42_1553, DM42_3543, amiE (DM42_3773), DM42_4449, DM42_4553, DM42_6122.
  Phenylacetic acid <=> Phenylacetaldehyde. Phenylacetaldehyde + NAD+ + H2O <=> Phenylacetic acid + NADH + H+ (R02536, EC 1.2.1.39). Catalysed by phenylacetaldehyde dehydrogenase: DM42_5692, feaB (DM42_6023).
  Benzene-1,2,4-triol <=> 2-Maleylacetate. Benzene-1,2,4-triol + Oxygen <=> 2-Maleylacetate (R03891, EC 1.13.11.37). Catalysed by hydroxyquinol 1,2-dioxygenase: chqB (DM42_367).
  Benzene-1,2,4-triol <=> 3-Hydroxy-cis,cis-muconate. Benzene-1,2,4-triol + Oxygen <=> 3-Hydroxy-cis,cis-muconate (R04061, EC 1.13.11.37). Catalysed by hydroxyquinol 1,2-dioxygenase: chqB.
  2,5-Dihydroxybenzoate <=> Maleylpyruvate. 2,5-Dihydroxybenzoate + Oxygen <=> Maleylpyruvate (R02656, EC 1.13.11.4). Catalysed by gentisate 1,2-dioxygenase: gtdA (DM42_3821).
  3-Fumarylpyruvate <=> Fumarate + Pyruvate. 3-Fumarylpyruvate + H2O <=> Fumarate + Pyruvate (R01085, EC 3.7.1.20). Catalysed by fumarylpyruvate hydrolase: DM42_3820, DM42_6263.
  L-Phenylalanine <=> N-Acetyl-L-phenylalanine. Acetyl-CoA + L-Phenylalanine <=> CoA + N-Acetyl-L-phenylalanine (R00693, EC 2.3.1.53). Catalysed by L-phenylalanine/L-methionine N-acetyltransferase: DM42_5265.
  L-Phenylalanine <=> 2-Phenylacetamide. L-Phenylalanine + Oxygen <=> 2-Phenylacetamide + CO2 (R00698, EC 1.11.1.21). Catalysed by catalase-peroxidase: katG (DM42_1113).
  L-Phenylalanine <=> L-Tyrosine. Tetrahydrobiopterin + L-Phenylalanine + Oxygen <=> Dihydrobiopterin + L-Tyrosine + H2O (R01795, EC 1.14.16.1). Catalysed by phenylalanine-4-hydroxylase: phhA (DM42_1702).
  4-Hydroxyphenylacetaldehyde <=> 4-Hydroxyphenylacetate. 4-Hydroxyphenylacetaldehyde + NAD+ + H2O <=> 4-Hydroxyphenylacetate + NADH + H+ (R02695, EC 1.2.1.39). Catalysed by phenylacetaldehyde dehydrogenase: DM42_5692, feaB.
  4-Hydroxyphenylacetate <=> 3,4-Dihydroxyphenylacetate. 4-Hydroxyphenylacetate + Oxygen + NADH + H+ <=> 3,4-Dihydroxyphenylacetate + NAD+ + H2O (R02698, EC 1.14.14.9). Catalysed by 4-hydroxyphenylacetate 3-monooxygenase: DM42_4353; flavin reductase (NADH): hpaC.
  Mandelonitrile <=> Prunasin. Prunasin + H2O <=> Mandelonitrile + D-Glucose (R02558, EC 3.2.1.21). Catalysed by beta-glucosidase: DM42_2661, DM42_3760.
  Prunasin <=> Amygdalin. Prunasin + D-Glucose <=> Amygdalin + H2O (R02985, EC 3.2.1.21). Catalysed by beta-glucosidase: DM42_2661, DM42_3760.
  Quercetin <=> Isoquercitrin. Isoquercitrin + H2O <=> Quercetin + beta-D-Glucose (R13065, EC 3.2.1.21). Catalysed by beta-glucosidase: DM42_2661, DM42_3760.
  Feruloyl-CoA <=> 4-Hydroxy-3-methoxyphenyl-beta-hydroxypropanoyl-CoA. Feruloyl-CoA + H2O <=> 4-Hydroxy-3-methoxyphenyl-beta-hydroxypropanoyl-CoA (R05772, EC 4.1.2.61). Catalysed by feruloyl-CoA hydratase/lyase: DM42_5195.
  4-Hydroxy-3-methoxyphenyl-beta-hydroxypropanoyl-CoA <=> 4-Hydroxy-3-methoxy-benzaldehyde. 4-Hydroxy-3-methoxyphenyl-beta-hydroxypropanoyl-CoA <=> 4-Hydroxy-3-methoxy-benzaldehyde + Acetyl-CoA (R05773, EC 4.1.2.61). Catalysed by feruloyl-CoA hydratase/lyase: DM42_5195.
  4-Hydroxy-3-methoxy-benzaldehyde <=> Vanillate. 4-Hydroxy-3-methoxy-benzaldehyde + NAD+ + H2O <=> Vanillate + NADH + H+ (R05699, EC 1.2.1.67). Catalysed by vanillin dehydrogenase: DM42_5196.
  Ferulate <=> Feruloyl-CoA. Ferulate + CoA + ATP <=> Feruloyl-CoA + Products of ATP breakdown (R05744, EC 6.2.1.34). Catalysed by trans-feruloyl-CoA synthase: DM42_5197.
  4-Coumaryl alcohol <=> p-Hydroxyphenyl lignin (R04007, EC 1.11.1.21). Catalysed by catalase-peroxidase: katG.
  Coniferyl alcohol <=> Guaiacyl lignin (R02596, EC 1.11.1.21). Catalysed by catalase-peroxidase: katG.
  Sinapyl alcohol <=> Syringyl lignin (R03919, EC 1.11.1.21). Catalysed by catalase-peroxidase: katG.
  Itaconate <=> Itaconyl-CoA. ATP + Itaconate + CoA <=> ADP + Orthophosphate + Itaconyl-CoA (R02404, EC 6.2.1.5). Catalysed by succinyl-CoA synthetase alpha subunit: sucD; succinyl-CoA synthetase beta subunit: sucC.
  Itaconate <=> Itaconyl-CoA. Succinyl-CoA + Itaconate <=> Succinate + Itaconyl-CoA (R02407, EC 2.8.3.-). Catalysed by itaconate CoA-transferase: DM42_6392.
  Glycerone phosphate <=> Methylglyoxal. Glycerone phosphate <=> Methylglyoxal + Orthophosphate (R01016, EC 4.2.3.3). Catalysed by methylglyoxal synthase: mgsA (DM42_2770).
  2-Deoxy-5-keto-D-gluconic acid 6-phosphate <=> 2-Deoxy-5-keto-D-gluconic acid. 2-Deoxy-5-keto-D-gluconic acid + ATP <=> 2-Deoxy-5-keto-D-gluconic acid 6-phosphate + ADP (R05661, EC 2.7.1.92). Catalysed by 5-dehydro-2-deoxygluconokinase: DM42_277.
  D-Ribulose 5-phosphate <=> D-Ribulose. ATP + D-Ribulose <=> ADP + D-Ribulose 5-phosphate (R01526, EC 2.7.1.16). Catalysed by ribulokinase: DM42_5987.
  GTP <=> Guanosine 3'-diphosphate 5'-triphosphate. ATP + GTP <=> AMP + Guanosine 3'-diphosphate 5'-triphosphate (R00429, EC 2.7.6.5). Catalysed by GTP pyrophosphokinase: DM42_227; GTP diphosphokinase / guanosine-3',5'-bis(diphosphate) 3'-diphosphatase: mesh1 (DM42_7377), DM42_835.
  Guanosine 3'-diphosphate 5'-triphosphate <=> Guanosine 3',5'-bis(diphosphate). Guanosine 3'-diphosphate 5'-triphosphate + H2O <=> Guanosine 3',5'-bis(diphosphate) + Orthophosphate (R03409, EC 3.6.1.11, 3.6.1.40). Catalysed by exopolyphosphatase / guanosine-5'-triphosphate,3'-diphosphate pyrophosphatase: DM42_413.
  Guanosine 3',5'-bis(diphosphate) <=> GDP. Guanosine 3',5'-bis(diphosphate) + H2O <=> GDP + Diphosphate (R00336, EC 3.1.7.2). Catalysed by GTP diphosphokinase / guanosine-3',5'-bis(diphosphate) 3'-diphosphatase: mesh1, DM42_835.
  GDP <=> GTP. GTP + Pyruvate <=> GDP + Phosphoenolpyruvate (R00430, EC 2.7.1.40). Catalysed by pyruvate kinase: pyk.
  Guanine <=> GMP. GMP + Diphosphate <=> Guanine + 5-Phospho-alpha-D-ribose 1-diphosphate (R01229, EC 2.4.2.8). Catalysed by hypoxanthine phosphoribosyltransferase: DM42_1250.
  Xanthine <=> Xanthosine 5'-phosphate. Xanthosine 5'-phosphate + Diphosphate <=> Xanthine + 5-Phospho-alpha-D-ribose 1-diphosphate (R02142, EC 2.4.2.8). Catalysed by hypoxanthine phosphoribosyltransferase: DM42_1250.
  Xanthosine 5'-phosphate <=> Xanthosine. Xanthosine 5'-phosphate + H2O <=> Xanthosine + Orthophosphate (R02719, EC 3.1.3.5). Catalysed by 5'-nucleotidase: DM42_4682; 5'/3'-nucleotidase: surE.
  Xanthosine <=> Xanthine. Xanthosine + Orthophosphate <=> Xanthine + alpha-D-Ribose 1-phosphate (R02297, EC 2.4.2.1). Catalysed by purine/pyrimidine-nucleoside phosphorylase: DM42_6222.
  dGTP <=> dGMP. dGTP + H2O <=> dGMP + Diphosphate (R01855, EC 3.6.1.-). Catalysed by XTP/dITP diphosphohydrolase: rdgB (DM42_840).
  dGTP <=> Deoxyguanosine. dGTP + H2O <=> Deoxyguanosine + Triphosphate (R01856, EC 3.1.5.1). Catalysed by dGTPase: dgt (DM42_1427).
  Deoxyguanosine <=> dGMP. dGMP + H2O <=> Deoxyguanosine + Orthophosphate (R01968, EC 3.1.3.5). Catalysed by 5'-nucleotidase: DM42_4682; 5'/3'-nucleotidase: surE.
  Dihydrofolate <=> Folate. Dihydrofolate + NAD+ <=> Folate + NADH + H+ (R02235, EC 1.5.1.3). Catalysed by dihydrofolate reductase: DM42_745.
  Folate <=> Tetrahydrofolate. Tetrahydrofolate + 2 NAD+ <=> Folate + 2 NADH + 2 H+ (R00937, EC 1.5.1.3). Catalysed by dihydrofolate reductase: DM42_745.
  Tetrahydrofolate <=> 10-Formyltetrahydrofolate. 10-Formyltetrahydrofolate + H2O <=> Formate + Tetrahydrofolate (R00944, EC 3.5.1.10). Catalysed by formyltetrahydrofolate deformylase: purU (DM42_2289), purU (DM42_5675).
  Folinic acid <=> 5,10-Methenyltetrahydrofolate. ATP + Folinic acid + H+ <=> ADP + Orthophosphate + 5,10-Methenyltetrahydrofolate (R02301, EC 6.3.3.2). Catalysed by 5-formyltetrahydrofolate cyclo-ligase: DM42_1974.
  Tetrahydrofolate <=> 10-Formyltetrahydrofolate. L-Methionyl-tRNA + 10-Formyltetrahydrofolate <=> Tetrahydrofolate + N-Formylmethionyl-tRNA (R03940, EC 2.1.2.9). Catalysed by methionyl-tRNA formyltransferase: fmt (DM42_1884), DM42_3239.
  Tetrahydrofolate <=> 5,10-Methenyltetrahydrofolate. 5'-Phosphoribosylglycinamide + 5,10-Methenyltetrahydrofolate + H2O <=> 5'-Phosphoribosyl-N-formylglycinamide + Tetrahydrofolate (R04326, EC 2.1.2.2). Catalysed by phosphoribosylglycinamide formyltransferase 1: purN.
  Folate <=> Tetrahydrofolate. Tetrahydrofolate + 2 NADP+ <=> Folate + 2 NADPH + 2 H+ (R00940, EC 1.5.1.3). Catalysed by dihydrofolate reductase: DM42_745.
  Dihydrofolate <=> Folate. Dihydrofolate + NADP+ <=> Folate + NADPH + H+ (R02236, EC 1.5.1.3). Catalysed by dihydrofolate reductase: DM42_745.
  L-Methionine <=> Methanethiol. O-Acetyl-L-homoserine + Methanethiol <=> L-Methionine + Acetate (R00651, EC 2.5.1.49). Catalysed by O-acetylhomoserine (thiol)-lyase: DM42_4367.
  Methanethiol <=> Hydrogen sulfide. Methanethiol + Oxygen + H2O <=> Hydrogen sulfide + Formaldehyde + Hydrogen peroxide (R01851, EC 1.8.3.4). Catalysed by methanethiol oxidase: DM42_2496.
  Thiosulfate <=> Sulfite. Thiosulfate + Cyanide ion <=> Sulfite + Thiocyanate (R01931, EC 2.8.1.1). Catalysed by thiosulfate/3-mercaptopyruvate sulfurtransferase: DM42_4180.
  P1,P4-Bis(5'-adenosyl)tetraphosphate <=> ADP. P1,P4-Bis(5'-adenosyl)tetraphosphate + H2O <=> 2 ADP (R00125, EC 3.6.1.41). Catalysed by bis(5'-nucleosyl)-tetraphosphatase (symmetrical): apaH (DM42_960).
  AMP <=> Adenine. AMP + H2O <=> Adenine + D-Ribose 5-phosphate (R00182, EC 3.2.2.4). Catalysed by AMP nucleosidase: amn (DM42_4186).
  AMP <=> Adenosine. ATP + Adenosine <=> ADP + AMP (R00185, EC 2.7.1.20). Catalysed by adenosine kinase: DM42_1241.
  Adenosine <=> Adenine. Adenosine + Orthophosphate <=> Adenine + alpha-D-Ribose 1-phosphate (R01561, EC 2.4.2.1). Catalysed by purine-nucleoside/S-methyl-5'-thioadenosine phosphorylase / adenosine deaminase: DM42_3310; purine/pyrimidine-nucleoside phosphorylase: DM42_6222.
  AMP <=> Adenine. AMP + Diphosphate <=> Adenine + 5-Phospho-alpha-D-ribose 1-diphosphate (R00190, EC 2.4.2.7). Catalysed by adenine phosphoribosyltransferase: apt (DM42_2286).
  3',5'-Cyclic AMP <=> AMP. 3',5'-Cyclic AMP + H2O <=> AMP (R00191, EC 3.1.4.53). Catalysed by 3',5'-cyclic-AMP phosphodiesterase: DM42_491, DM42_6762.
  dATP <=> dADP. dATP + Pyruvate <=> dADP + Phosphoenolpyruvate (R01138, EC 2.7.1.40). Catalysed by pyruvate kinase: pyk.
  dADP <=> dAMP. ATP + dAMP <=> ADP + dADP (R01547, EC 2.7.4.3). Catalysed by adenylate kinase: adk.
  dAMP <=> Deoxyadenosine. dAMP + H2O <=> Deoxyadenosine + Orthophosphate (R02088, EC 3.1.3.5). Catalysed by 5'-nucleotidase: DM42_4682; 5'/3'-nucleotidase: surE.
  Sulfite <=> Sulfate. Sulfite + Quinone + H2O <=> Sulfate + Hydroquinone (R11487, EC 1.8.5.6). Catalysed by sulfite dehydrogenase (quinone) subunit SoeA: DM42_3917; sulfite dehydrogenase (quinone) subunit SoeB: DM42_3916; sulfite dehydrogenase (quinone) subunit SoeC: DM42_3915.
  Dimethyl sulfone <=> Methanesulfonic acid. Dimethyl sulfone + 2 Reduced FMN + 2 Oxygen <=> Methanesulfonic acid + Formaldehyde + 2 FMN + 2 H2O (R10203, EC 1.14.14.35). Catalysed by dimethylsulfone monooxygenase: sfnG (DM42_6528).
  Methanesulfonic acid <=> Sulfite. Methanesulfonic acid + Reduced FMN + Oxygen <=> FMN + Sulfite + H2O + Formaldehyde (R10206, EC 1.14.14.34, 1.14.14.5). Catalysed by FMN reductase: DM42_5571, msuE (DM42_6527); alkanesulfonate monooxygenase: ssuD (DM42_130), DM42_3521, DM42_3696, DM42_4533.
  L-Methionine <=> Methanethiol. L-Methionine + H2O <=> Methanethiol + Ammonia + 2-Oxobutanoate (R00654, EC 4.4.1.11). Catalysed by methionine-gamma-lyase: mdeA (DM42_6446).
  L-Methionine <=> L-Methionine S-oxide. L-Methionine + Thioredoxin disulfide + H2O <=> L-Methionine S-oxide + Thioredoxin (R02025, EC 1.8.4.14). Catalysed by L-methionine (R)-S-oxide reductase: DM42_572.
  Cob(I)yrinate a,c diamide <=> Adenosyl cobyrinate a,c diamide. Cob(I)yrinate a,c diamide + ATP <=> Adenosyl cobyrinate a,c diamide + Triphosphate (R05220, EC 2.5.1.17). Catalysed by cob(I)alamin adenosyltransferase: DM42_1103; cob(I)alamin adenosyltransferase: cobO.
  1-(5'-Phosphoribosyl)-5-amino-4-imidazolecarboxamide <=> 5-Amino-4-imidazolecarboxyamide. 1-(5'-Phosphoribosyl)-5-amino-4-imidazolecarboxamide + Diphosphate <=> 5-Amino-4-imidazolecarboxyamide + 5-Phospho-alpha-D-ribose 1-diphosphate (R04378, EC 2.4.2.7). Catalysed by adenine phosphoribosyltransferase: apt.
  Hypoxanthine <=> Adenine. Adenine + H2O <=> Hypoxanthine + Ammonia (R01244, EC 3.5.4.2). Catalysed by adenine deaminase: add (DM42_810).
  IMP <=> Hypoxanthine. IMP + Diphosphate <=> Hypoxanthine + 5-Phospho-alpha-D-ribose 1-diphosphate (R01132, EC 2.4.2.8). Catalysed by hypoxanthine phosphoribosyltransferase: DM42_1250.
  Dimethylallyl diphosphate <=> tRNA containing 6-isopentenyladenosine. Dimethylallyl diphosphate + tRNA adenine <=> Diphosphate + tRNA containing 6-isopentenyladenosine (R01122, EC 2.5.1.75). Catalysed by tRNA dimethylallyltransferase: miaA (DM42_1073).
  3-Methyl-2-oxobutanoic acid <=> L-Valine. L-Valine + Pyruvate <=> 3-Methyl-2-oxobutanoic acid + L-Alanine (R01215, EC 2.6.1.66). Catalysed by alanine-synthesizing transaminase: DM42_3245.
  3-Methyl-2-oxobutanoic acid <=> [Dihydrolipoyllysine-residue (2-methylpropanoyl)transferase] S-(2-methylpropanoyl)dihydrolipoyllysine. 3-Methyl-2-oxobutanoic acid + Enzyme N6-(lipoyl)lysine <=> [Dihydrolipoyllysine-residue (2-methylpropanoyl)transferase] S-(2-methylpropanoyl)dihydrolipoyllysine + CO2 (R01701, EC 1.2.4.4). Catalysed by 2-oxoisovalerate dehydrogenase E1 component subunit alpha: bkdA1; 2-oxoisovalerate dehydrogenase E1 component subunit beta: bkdA2.
  2-Oxobutanoate <=> 2-(alpha-Hydroxypropyl)thiamine diphosphate. 2-Oxobutanoate + Thiamin diphosphate <=> 2-(alpha-Hydroxypropyl)thiamine diphosphate + CO2 (R10996, EC 1.2.4.4). Catalysed by 2-oxoisovalerate dehydrogenase E1 component subunit alpha: bkdA1; 2-oxoisovalerate dehydrogenase E1 component subunit beta: bkdA2.
  2-(alpha-Hydroxypropyl)thiamine diphosphate <=> Enzyme N6-(S-propyldihydrolipoyl)lysine. 2-(alpha-Hydroxypropyl)thiamine diphosphate + Enzyme N6-(lipoyl)lysine <=> Enzyme N6-(S-propyldihydrolipoyl)lysine + Thiamin diphosphate (R10997, EC 1.2.4.4). Catalysed by 2-oxoisovalerate dehydrogenase E1 component subunit alpha: bkdA1; 2-oxoisovalerate dehydrogenase E1 component subunit beta: bkdA2.
  (S)-3-Methyl-2-oxopentanoic acid <=> [Dihydrolipoyllysine-residue (2-methylpropanoyl)transferase] S-(2-methylbutanoyl)dihydrolipoyllysine. (S)-3-Methyl-2-oxopentanoic acid + Enzyme N6-(lipoyl)lysine <=> [Dihydrolipoyllysine-residue (2-methylpropanoyl)transferase] S-(2-methylbutanoyl)dihydrolipoyllysine + CO2 (R04225, EC 1.2.4.4). Catalysed by 2-oxoisovalerate dehydrogenase E1 component subunit alpha: bkdA1; 2-oxoisovalerate dehydrogenase E1 component subunit beta: bkdA2.
  (S)-2-Methylbutanoyl-CoA <=> [Dihydrolipoyllysine-residue (2-methylpropanoyl)transferase] S-(2-methylbutanoyl)dihydrolipoyllysine. (S)-2-Methylbutanoyl-CoA + Enzyme N6-(dihydrolipoyl)lysine <=> CoA + [Dihydrolipoyllysine-residue (2-methylpropanoyl)transferase] S-(2-methylbutanoyl)dihydrolipoyllysine (R03174, EC 2.3.1.168). Catalysed by 2-oxoisovalerate dehydrogenase E2 component (dihydrolipoyl transacylase): bkdB.
  alpha-D-Glucose <=> D-Fructose (R00878, EC 5.3.1.5). Catalysed by xylose isomerase: xylA (DM42_6850).
  D-Fructose <=> D-Fructose 6-phosphate. ATP + D-Fructose <=> ADP + D-Fructose 6-phosphate (R00760, EC 2.7.1.4). Catalysed by fructokinase: DM42_156, DM42_2035, DM42_2472.
  D-Fructose 1-phosphate <=> Glycerone phosphate. D-Fructose 1-phosphate <=> Glycerone phosphate + D-Glyceraldehyde (R02568, EC 4.1.2.13). Catalysed by fructose-bisphosphate aldolase, class II: fba.
  D-Mannose <=> D-Mannose 6-phosphate. Protein N(pi)-phospho-L-histidine + D-Mannose <=> Protein histidine + D-Mannose 6-phosphate (R02630, EC 2.7.1.191). Catalysed by mannose PTS system EIIA component: DM42_2207.
  alpha-D-Glucose <=> beta-D-Glucose (R01602, EC 5.1.3.3). Catalysed by aldose 1-epimerase: DM42_1217, DM42_4322, DM42_6848, DM42_7224.
  beta-D-Glucose <=> beta-D-Glucose 6-phosphate. ATP + beta-D-Glucose <=> ADP + beta-D-Glucose 6-phosphate (R01600, EC 2.7.1.2). Catalysed by glucokinase: glk.
  CTP <=> CMP. CTP + H2O <=> CMP + Diphosphate (R00515, EC 3.6.1.-). Catalysed by nucleoside triphosphate pyrophosphatase: maf (DM42_2761).
  CMP <=> Cytidine. CMP + H2O <=> Cytidine + Orthophosphate (R00511, EC 3.1.3.5). Catalysed by 5'-nucleotidase: DM42_4682; 5'/3'-nucleotidase: surE.
  Cytidine <=> Uridine. Cytidine + H2O <=> Uridine + Ammonia (R01878, EC 3.5.4.5). Catalysed by cytidine deaminase: cdd (DM42_7354).
  Uracil <=> Cytosine. Cytosine + H2O <=> Uracil + Ammonia (R00974, EC 3.5.4.1). Catalysed by cytosine/creatinine deaminase: DM42_3629.
  Cytidine <=> Cytosine. Cytidine + Orthophosphate <=> Cytosine + alpha-D-Ribose 1-phosphate (R02296, EC 2.4.2.2). Catalysed by purine/pyrimidine-nucleoside phosphorylase: DM42_6222.
  CDP <=> CMP. ATP + CMP <=> ADP + CDP (R00512, EC 2.7.4.25). Catalysed by CMP/dCMP kinase: cmk (DM42_781).
  dCTP <=> dUTP. dCTP + H2O <=> dUTP + Ammonia (R02325, EC 3.5.4.13). Catalysed by dCTP deaminase: dcd (DM42_2636).
  dUDP <=> dUMP. ATP + dUMP <=> ADP + dUDP (R02098, EC 2.7.4.9). Catalysed by dTMP kinase: tmk.
  D-Lysine <=> 6-Amino-2-oxohexanoate. D-Lysine + 2-Oxo acid <=> 6-Amino-2-oxohexanoate + D-Amino acid (R02851, EC 2.6.1.21). Catalysed by D-alanine transaminase: DM42_2179.
  L-Pipecolate <=> Delta1-Piperideine-2-carboxylate. L-Pipecolate + NAD+ <=> Delta1-Piperideine-2-carboxylate + NADH + H+ (R02201, EC 1.5.1.1). Catalysed by 1-piperideine-2-carboxylate/1-pyrroline-2-carboxylate reductase [NAD(P)H]: DM42_3604.
  L-Serine <=> D-Serine (R00589, EC 5.1.1.10). Catalysed by amino-acid racemase: DM42_2945.
  L-Serine <=> Dehydroalanine. L-Serine <=> Dehydroalanine + H2O (R00590, EC 4.3.1.17). Catalysed by L-serine dehydratase: DM42_1636, DM42_5596; L-serine/L-threonine ammonia-lyase: sds.
  L-Serine <=> 5,10-Methylenetetrahydromethanopterin. L-Serine + 5,6,7,8-Tetrahydromethanopterin <=> 5,10-Methylenetetrahydromethanopterin + Glycine + H2O (R09099, EC 2.1.2.1). Catalysed by glycine hydroxymethyltransferase: DM42_1023, glyA2.
  D-Glycerate <=> 2-Hydroxy-3-oxopropanoate. D-Glycerate + NAD+ <=> 2-Hydroxy-3-oxopropanoate + NADH + H+ (R01745, EC 1.1.1.60). Catalysed by 2-hydroxy-3-oxopropionate reductase: DM42_3221.
  D-Glycerate <=> 2-Hydroxy-3-oxopropanoate. D-Glycerate + NADP+ <=> 2-Hydroxy-3-oxopropanoate + NADPH + H+ (R01747, EC 1.1.1.60). Catalysed by 2-hydroxy-3-oxopropionate reductase: DM42_3221.
  Chitin <=> N-Acetyl-D-glucosamine. Chitin + H2O <=> N-Acetyl-D-glucosamine + Chitin (R01206, EC 3.2.1.14). Catalysed by chitinase: DM42_27.
  N-Acetyl-D-glucosamine <=> N-Acetyl-alpha-D-glucosamine 1-phosphate. N-Acetyl-D-glucosamine + ATP <=> N-Acetyl-alpha-D-glucosamine 1-phosphate + ADP (R08968, EC 2.7.1.162, 2.7.1.-). Catalysed by N-acetylmuramate 1-kinase: DM42_2360.
  Chitin <=> Chitobiose. Chitin + H2O <=> Chitobiose + Chitin (R02334, EC 3.2.1.14). Catalysed by chitinase: DM42_27.
  Chitobiose <=> N-Acetyl-D-glucosamine. Chitobiose + H2O <=> 2 N-Acetyl-D-glucosamine (R00022, EC 3.2.1.52). Catalysed by beta-N-acetylhexosaminidase: DM42_687; hexosaminidase: chb.
  Uroporphyrinogen I <=> Coproporphyrinogen I. Uroporphyrinogen I <=> Coproporphyrinogen I + 4 CO2 (R04972, EC 4.1.1.37). Catalysed by uroporphyrinogen decarboxylase: hemE.
  Protoporphyrin <=> Magnesium protoporphyrin. ATP + Protoporphyrin + Magnesium cation + H2O <=> ADP + Orthophosphate + Magnesium protoporphyrin + 2 H+ (R03877, EC 6.6.1.1). Catalysed by magnesium chelatase subunit I: DM42_38.
  Heme <=> Heme O. Heme + H2O + trans,trans-Farnesyl diphosphate <=> Heme O + Diphosphate (R07411, EC 2.5.1.141). Catalysed by heme o synthase: cyoE (DM42_2232).
  Heme O <=> Heme A. Heme O + H2O + 2 Acceptor <=> Heme A + 2 Reduced acceptor (R07412, EC 1.17.99.9). Catalysed by heme a synthase: DM42_2231.
  L-Proline <=> 1-Pyrroline-2-carboxylate. L-Proline + NAD+ <=> 1-Pyrroline-2-carboxylate + NADH + H+ (R01246, EC 1.5.1.1). Catalysed by 1-piperideine-2-carboxylate/1-pyrroline-2-carboxylate reductase [NAD(P)H]: DM42_3604.
  L-Proline <=> 1-Pyrroline-2-carboxylate. L-Proline + NADP+ <=> 1-Pyrroline-2-carboxylate + NADPH + H+ (R01249, EC 1.5.1.1). Catalysed by 1-piperideine-2-carboxylate/1-pyrroline-2-carboxylate reductase [NAD(P)H]: DM42_3604.
  Hydroxyproline <=> L-1-Pyrroline-3-hydroxy-5-carboxylate. Hydroxyproline + NAD+ <=> L-1-Pyrroline-3-hydroxy-5-carboxylate + NADH + H+ (R03291, EC 1.5.1.2). Catalysed by pyrroline-5-carboxylate reductase: proC.
  Hydroxyproline <=> L-1-Pyrroline-3-hydroxy-5-carboxylate. Hydroxyproline + NADP+ <=> L-1-Pyrroline-3-hydroxy-5-carboxylate + NADPH + H+ (R03293, EC 1.5.1.2). Catalysed by pyrroline-5-carboxylate reductase: proC.
  L-Proline <=> D-Proline (R01255, EC 5.1.1.4). Catalysed by proline racemase: DM42_3601.
  alpha-D-Ribose 1-phosphate <=> D-Ribose 5-phosphate (R01057, EC 5.4.2.2). Catalysed by phosphomannomutase / phosphoglucomutase: DM42_935.
  UMP <=> UTP. UTP + H2O <=> UMP + Diphosphate (R00662, EC 3.6.1.-). Catalysed by nucleoside triphosphate pyrophosphatase: maf.
  UMP <=> Uridine. UMP + H2O <=> Uridine + Orthophosphate (R00963, EC 3.1.3.5). Catalysed by 5'-nucleotidase: DM42_4682; 5'/3'-nucleotidase: surE.
  UMP <=> Uracil. UMP + Diphosphate <=> Uracil + 5-Phospho-alpha-D-ribose 1-diphosphate (R00966, EC 2.4.2.9). Catalysed by uracil phosphoribosyltransferase: upp (DM42_2768); pyrimidine operon attenuation protein / uracil phosphoribosyltransferase: DM42_964.
  Riboflavin <=> FMN. FMN + H2O <=> Riboflavin + Orthophosphate (R00548, EC 3.1.3.102). Catalysed by FMN hydrolase / 5-amino-6-(5-phospho-D-ribitylamino)uracil phosphatase: DM42_4499.
  Thiamin diphosphate <=> Thiamin monophosphate. Thiamin diphosphate + H2O <=> Thiamin monophosphate + Orthophosphate (R00615, EC 3.6.1.-). Catalysed by ribosome biogenesis GTPase / thiamine phosphate phosphatase: rsgA.
  Thiamin diphosphate <=> Thiamin triphosphate. Thiamin diphosphate + ADP <=> Thiamin triphosphate + AMP (R11319, EC 2.7.4.3). Catalysed by adenylate kinase: adk.
  1-Phosphatidyl-D-myo-inositol <=> Inositol 1-phosphate. 1-Phosphatidyl-D-myo-inositol + H2O <=> Inositol 1-phosphate + 1,2-Diacyl-sn-glycerol (R03332, EC 3.1.4.3, 4.6.1.13). Catalysed by phospholipase C: DM42_1809, DM42_3615, DM42_4744, DM42_5264, DM42_5553, DM42_556; 1-phosphatidylinositol phosphodiesterase: DM42_6033.
  Inositol 1-phosphate <=> myo-Inositol. Inositol 1-phosphate + H2O <=> myo-Inositol + Orthophosphate (R01185, EC 3.1.3.25). Catalysed by myo-inositol-1(or 4)-monophosphatase: DM42_3002.

The pathway described above: Metabolic pathways - Burkholderia cepacia DDS 7H-2
KEGG pathway bced01100
